One subsystem of AGORA2 Campylobacter jejuni subsp jejuni 1893, a genome-scale metabolic model of Campylobacter jejuni subsp jejuni 1893, version 2.01: 215 reactions.

- meso-2,6-Diaminoheptanedioate [extracellular space] ⇌ meso-2,6-Diaminoheptanedioate [periplasm]. meso-2,6-Diaminoheptanedioate diffusion extracellular to periplasm, no gene assigned.
- meso-2,6-Diaminoheptanedioate [periplasm] + ATP [cytosol] + H2O [cytosol] → meso-2,6-Diaminoheptanedioate [cytosol] + ADP [cytosol] + H+ [cytosol] + phosphate [cytosol]. M-diaminopimelic acid ABC transport, periplasmatic, no gene assigned.
- 2-Demethylmenaquinone 8 [extracellular space] ⇌ 2-Demethylmenaquinone 8 [periplasm]. 2-Demethylmenaquinone 8 diffusion extracellular to periplasm, no gene assigned.
- 2-Demethylmenaquinone 8 [periplasm] + ATP [cytosol] + H2O [cytosol] → 2-Demethylmenaquinone 8 [cytosol] + ADP [cytosol] + H+ [cytosol] + phosphate [cytosol]. 2-Demethylmenaquinone 8 uptake via ABC transporter, periplasmatic, no gene assigned.
- 7-Aminoclonazepam [extracellular space] ⇌ 7-Aminoclonazepam [periplasm]. 7-Aminoclonazepam diffusion extracellular to periplasm, no gene assigned.
- 7-Aminoclonazepam [periplasm] ⇌ 7-Aminoclonazepam [cytosol]. 7-Aminoclonazepam transport, reversible, hypothetical reaction, periplasmatic, no gene assigned.
- Acetate [extracellular space] ⇌ Acetate [periplasm]. acetate diffusion extracellular to periplasm, no gene assigned.
- Acetate [periplasm] ⇌ Acetate [cytosol]. acetate transporter, periplasmatic, no gene assigned.
- Adenine [extracellular space] ⇌ Adenine [periplasm]. Adenine diffusion extracellular to periplasm, no gene assigned.
- 2-Oxoglutarate [extracellular space] ⇌ 2-Oxoglutarate [periplasm]. 2-Oxoglutarate diffusion extracellular to periplasm, no gene assigned.
- 2-Oxoglutarate [periplasm] + H+ [periplasm] ⇌ 2-Oxoglutarate [cytosol] + H+ [cytosol]. 2-oxoglutarate reversible transport via symport, periplasmatic, no gene assigned.
- L-alanyl-L-aspartate [extracellular space] ⇌ L-alanyl-L-aspartate [periplasm]. L-alanyl-L-aspartate diffusion extracellular to periplasm, no gene assigned.
- L-alanyl-L-aspartate [periplasm] + ATP [cytosol] + H2O [cytosol] → ADP [cytosol] + L-alanyl-L-aspartate [cytosol] + H+ [cytosol] + phosphate [cytosol]. L-alanyl-L-aspartate transport via ABC system, periplasmatic, no gene assigned.
- L-alanyl-L-glutamine [extracellular space] ⇌ L-alanyl-L-glutamine [periplasm]. L-alanyl-L-glutamine diffusion extracellular to periplasm, no gene assigned.
- L-alanyl-L-glutamine [periplasm] + ATP [cytosol] + H2O [cytosol] → ADP [cytosol] + L-alanyl-L-glutamine [cytosol] + H+ [cytosol] + phosphate [cytosol]. L-alanyl-L-glutamine transport via ABC system, periplasmatic, no gene assigned.
- L-alanyl-L-glutamate [extracellular space] ⇌ L-alanyl-L-glutamate [periplasm]. L-alanyl-L-glutamate diffusion extracellular to periplasm, no gene assigned.
- L-alanyl-L-glutamate [periplasm] + ATP [cytosol] + H2O [cytosol] → ADP [cytosol] + L-alanyl-L-glutamate [cytosol] + H+ [cytosol] + phosphate [cytosol]. L-alanyl-L-glutamate transport via ABC system, periplasmatic, no gene assigned.
- L-alanylglycine [extracellular space] ⇌ L-alanylglycine [periplasm]. L-alanylglycine diffusion extracellular to periplasm, no gene assigned.
- L-alanylglycine [periplasm] + ATP [cytosol] + H2O [cytosol] → ADP [cytosol] + L-alanylglycine [cytosol] + H+ [cytosol] + phosphate [cytosol]. L-alanylglycine transport via ABC system, periplasmatic, no gene assigned.
- L-alanyl-L-histidine [extracellular space] ⇌ L-alanyl-L-histidine [periplasm]. L-alanyl-L-histidine diffusion extracellular to periplasm, no gene assigned.
- L-alanyl-L-histidine [periplasm] + ATP [cytosol] + H2O [cytosol] → ADP [cytosol] + L-alanyl-L-histidine [cytosol] + H+ [cytosol] + phosphate [cytosol]. L-alanyl-L-histidine transport via ABC system, periplasmatic, no gene assigned.
- L-alanyl-L-leucine [extracellular space] ⇌ L-alanyl-L-leucine [periplasm]. L-alanyl-L-leucine diffusion extracellular to periplasm, no gene assigned.
- L-alanyl-L-leucine [periplasm] + ATP [cytosol] + H2O [cytosol] → ADP [cytosol] + L-alanyl-L-leucine [cytosol] + H+ [cytosol] + phosphate [cytosol]. L-alanyl-L-leucine transport via ABC system, periplasmatic, no gene assigned.
- L-alanyl-L-threonine [extracellular space] ⇌ L-alanyl-L-threonine [periplasm]. L-alanyl-L-threonine diffusion extracellular to periplasm, no gene assigned.
- L-alanyl-L-threonine [periplasm] + ATP [cytosol] + H2O [cytosol] → ADP [cytosol] + L-alanyl-L-threonine [cytosol] + H+ [cytosol] + phosphate [cytosol]. L-alanyl-L-threonine transport via ABC system, periplasmatic, no gene assigned.
- 7-Amino Nitrozepam [extracellular space] ⇌ 7-Amino Nitrozepam [periplasm]. 7-Amino Nitrozepam diffusion extracellular to periplasm, no gene assigned.
- 7-Amino Nitrozepam [periplasm] ⇌ 7-Amino Nitrozepam [cytosol]. 7-Amino Nitrozepam transport, reversible, hypothetical reaction, periplasmatic, no gene assigned.
- L-asparagine [extracellular space] ⇌ L-asparagine [periplasm]. L-asparagine diffusion extracellular to periplasm, no gene assigned.
- L-asparagine [periplasm] + H+ [periplasm] ⇌ L-asparagine [cytosol] + H+ [cytosol]. L-asparagine reversible transport via proton symport, periplasmatic, no gene assigned.
- arsenite [extracellular space] ⇌ arsenite [periplasm]. arsenite diffusion extracellular to periplasm, no gene assigned.
- arsenite [periplasm] ⇌ arsenite [cytosol]. arsenite transport via diffusion, periplasmatic, no gene assigned.
- arsenate [extracellular space] ⇌ arsenate [periplasm]. arsenate diffusion extracellular to periplasm, no gene assigned.
- arsenate [periplasm] ⇌ arsenate [cytosol]. Arsenate transport via permease, periplasmatic, no gene assigned.
- L-aspartate [extracellular space] ⇌ L-aspartate [periplasm]. L-aspartate diffusion extracellular to periplasm, no gene assigned.
- L-aspartate [periplasm] + H+ [periplasm] ⇌ L-aspartate [cytosol] + H+ [cytosol]. L-aspartate reversible transport via proton symport, periplasmatic, no gene assigned.
- Benzamide [periplasm] + H+ [periplasm] ⇌ Benzamide [cytosol] + H+ [cytosol]. Benzamide transport via proton symport, periplasm, no gene assigned.
- benzoate [cytosol] → benzoate [periplasm]. beta-glucuronidase reaction product export Benzoate, periplasmatic, no gene assigned.
- benzoate [extracellular space] ⇌ benzoate [periplasm]. benzoate diffusion extracellular to periplasm, no gene assigned.
- chenodeoxycholate [extracellular space] ⇌ chenodeoxycholate [periplasm]. chenodeoxycholate diffusion extracellular to periplasm, no gene assigned.
- calcium(2+) [extracellular space] ⇌ calcium(2+) [periplasm]. calcium(2+) diffusion extracellular to periplasm (EC 3.6.3.8), no gene assigned.
- calcium(2+) [periplasm] + H+ [cytosol] → calcium(2+) [cytosol] + H+ [periplasm]. Calcium transport via proton antiport, irreversible, periplasmatic, no gene assigned.
- ATP [cytosol] + Cadmium [cytosol] + H2O [cytosol] → ADP [cytosol] + Cadmium [periplasm] + H+ [cytosol] + phosphate [cytosol]. cadmium transport out via ABC system, periplasmatic, no gene assigned.
- Cadmium [cytosol] + H+ [periplasm] + potassium [periplasm] ⇌ Cadmium [periplasm] + H+ [cytosol] + potassium [cytosol]. cadmium transport out via antiport, reversible, periplasmatic, no gene assigned.
- Cadmium [extracellular space] ⇌ Cadmium [periplasm]. Cadmium diffusion extracellular to periplasm, no gene assigned.
- potassium [periplasm] ⇌ potassium [cytosol]. potassium transport via uniport reversible (facilitated diffusion), periplasmatic, no gene assigned.
- H+ [periplasm] + potassium [cytosol] → H+ [cytosol] + potassium [periplasm]. potassium proton antiporter irreversible, periplasmatic, no gene assigned.
- potassium [extracellular space] ⇌ potassium [periplasm]. potassium diffusion extracellular to periplasm, no gene assigned.
- H+ [periplasm] + potassium [periplasm] + Zinc [cytosol] ⇌ H+ [cytosol] + potassium [cytosol] + Zinc [periplasm]. ZN2t4, periplasmatic, no gene assigned.
- Zinc [extracellular space] ⇌ Zinc [periplasm]. Zinc diffusion extracellular to periplasm, no gene assigned.
- ATP [cytosol] + H2O [cytosol] + Zinc [periplasm] → ADP [cytosol] + H+ [cytosol] + phosphate [cytosol] + Zinc [cytosol]. zinc transport via ABC system, periplasmatic (EC 3.6.3.5), no gene assigned.
- L-cysteinylglycine [extracellular space] ⇌ L-cysteinylglycine [periplasm]. L-cysteinylglycine diffusion extracellular to periplasm, no gene assigned.
- ATP [cytosol] + L-cysteinylglycine [periplasm] + H2O [cytosol] → ADP [cytosol] + L-cysteinylglycine [cytosol] + H+ [cytosol] + phosphate [cytosol]. L-cysteinylglycine transport via ABC system, periplasmatic, no gene assigned.
- Chloramphenicol [extracellular space] ⇌ Chloramphenicol [periplasm]. Chloramphenicol diffusion extracellular to periplasm, no gene assigned.
- Chloramphenicol [periplasm] ⇌ Chloramphenicol [cytosol]. Chloramphenicol transport, reversible, hypothetical reaction, periplasmatic, no gene assigned.
- Cholate [extracellular space] ⇌ Cholate [periplasm]. Cholate diffusion extracellular to periplasm, no gene assigned.
- Citrate [extracellular space] ⇌ Citrate [periplasm]. Citrate diffusion extracellular to periplasm, no gene assigned.
- Citrate [periplasm] + H+ [periplasm] → Citrate [cytosol] + H+ [cytosol]. citrate transport in via proton symport, periplasmatic, no gene assigned.
- Chloride [extracellular space] ⇌ Chloride [periplasm]. Chloride diffusion extracellular to periplasm, no gene assigned.
- Chloride [periplasm] ⇌ Chloride [cytosol]. Major Facilitator(MFS) TCDB:2.A.1.14.6, periplasmatic, no gene assigned.
- CO2 [extracellular space] ⇌ CO2 [periplasm]. carbon dioxide diffusion extracellular to periplasm, no gene assigned.
- CO2 [periplasm] ⇌ CO2 [cytosol]. CO2 Transporter via Diffusion, periplasmatic, no gene assigned.
- Co2+ [extracellular space] ⇌ Co2+ [periplasm]. Co2+ diffusion extracellular to periplasm, no gene assigned.
- Co2+ [cytosol] ⇌ Co2+ [periplasm]. cobalt transport in/out via permease (no H+), periplasmatic, no gene assigned.
- Cu2+ [extracellular space] ⇌ Cu2+ [periplasm]. Cu2+ diffusion extracellular to periplasm, no gene assigned.
- ATP [cytosol] + Cu2+ [periplasm] + H2O [cytosol] → ADP [cytosol] + Cu2+ [cytosol] + H+ [cytosol] + phosphate [cytosol]. Copper transport via ABC system, periplasmatic, no gene assigned.
- ATP [cytosol] + Cu2+ [cytosol] + H2O [cytosol] → ADP [cytosol] + Cu2+ [periplasm] + H+ [cytosol] + phosphate [cytosol]. Copper export via ATPase, periplasmatic, no gene assigned.
- L-cysteine [extracellular space] ⇌ L-cysteine [periplasm]. L-cysteine diffusion extracellular to periplasm, no gene assigned.
- L-cysteine [periplasm] + H+ [periplasm] ⇌ L-cysteine [cytosol] + H+ [cytosol]. L-cysteine reversible transport via proton symport, periplasmatic, no gene assigned.
- Clonazepam [extracellular space] ⇌ Clonazepam [periplasm]. Clonazepam diffusion extracellular to periplasm, no gene assigned.
- Clonazepam [periplasm] ⇌ Clonazepam [cytosol]. Clonazepam transport, reversible, hypothetical reaction, periplasmatic, no gene assigned.
- deoxycholic acid [extracellular space] ⇌ deoxycholic acid [periplasm]. deoxycholic acid diffusion extracellular to periplasm, no gene assigned.
- laurate [extracellular space] ⇌ laurate [periplasm]. laurate diffusion extracellular to periplasm, no gene assigned.
- laurate [periplasm] ⇌ laurate [cytosol]. Fatty acid (dodecanoate) transport via facilitated irreversible diffusion, periplasmatic, no gene assigned.
- glycochenodeoxycholate [extracellular space] ⇌ glycochenodeoxycholate [periplasm]. glycochenodeoxycholate diffusion extracellular to periplasm, no gene assigned.
- Dimethyl sulfoxide [extracellular space] ⇌ Dimethyl sulfoxide [periplasm]. Dimethyl sulfoxide diffusion extracellular to periplasm, no gene assigned.
- Dimethyl sulfide [extracellular space] ⇌ Dimethyl sulfide [periplasm]. Dimethyl sulfide diffusion extracellular to periplasm, no gene assigned.
- Fe2+ [extracellular space] ⇌ Fe2+ [periplasm]. Fe2+ diffusion extracellular to periplasm, no gene assigned.
- ATP [cytosol] + Fe2+ [periplasm] + H2O [cytosol] → ADP [cytosol] + Fe2+ [cytosol] + H+ [cytosol] + phosphate [cytosol]. iron (II) transport via ABC system, periplasmatic, no gene assigned.
- Fe3+ [extracellular space] ⇌ Fe3+ [periplasm]. Fe3+ diffusion extracellular to periplasm, no gene assigned.
- ATP [cytosol] + Fe3+ [periplasm] + H2O [cytosol] → ADP [cytosol] + Fe3+ [cytosol] + H+ [cytosol] + phosphate [cytosol]. iron (III) transport via ABC system, periplasmatic (EC 3.6.3.30), no gene assigned.
- Ferrichrome [extracellular space] ⇌ Ferrichrome [periplasm]. Ferrichrome diffusion extracellular to periplasm, no gene assigned.
- ATP [cytosol] + Ferrichrome [periplasm] + H2O [cytosol] → ADP [cytosol] + Ferrichrome [cytosol] + H+ [cytosol] + phosphate [cytosol]. Ferrichrome transport via ABC module, periplasmatic (EC 3.6.3.34), no gene assigned.
- Fumarate [extracellular space] ⇌ Fumarate [periplasm]. Fumarate diffusion extracellular to periplasm, no gene assigned.
- Fumarate [periplasm] + H+ [periplasm] ⇌ Fumarate [cytosol] + H+ [cytosol]. fumarate reversible transport via symport, periplasmatic, no gene assigned.
- D-Galactose [extracellular space] ⇌ D-Galactose [periplasm]. D-Galactose diffusion extracellular to periplasm, no gene assigned.
- D-Galactose [periplasm] + 2 H+ [periplasm] ⇌ D-Galactose [cytosol] + 2 H+ [cytosol]. D-Galactose Transport via Proton Symport, periplasmatic, no gene assigned.
- glycolaldehyde [extracellular space] ⇌ glycolaldehyde [periplasm]. glycolaldehyde diffusion extracellular to periplasm, no gene assigned.
- glycolaldehyde [periplasm] ⇌ glycolaldehyde [cytosol]. Glycoaldehydye reversible transport, periplasmatic, no gene assigned.
- glycocholate [extracellular space] ⇌ glycocholate [periplasm]. Glycocholate diffusion extracellular to periplasm, no gene assigned.
- D-glucose [extracellular space] ⇌ D-glucose [periplasm]. D-glucose diffusion extracellular to periplasm, no gene assigned.
- D-glucose [periplasm] + H+ [periplasm] → D-glucose [cytosol] + H+ [cytosol]. D-glucose transport in via proton symport, periplasmatic, no gene assigned.
- L-glutamate [extracellular space] ⇌ L-glutamate [periplasm]. L-glutamate diffusion extracellular to periplasm, no gene assigned.
- L-glutamate [periplasm] + Sodium [periplasm] ⇌ L-glutamate [cytosol] + Sodium [cytosol]. Na+/glutamate symport (reversible), periplasmatic, no gene assigned.
- Glycyl-L-asparagine [extracellular space] ⇌ Glycyl-L-asparagine [periplasm]. Glycyl-L-asparagine diffusion extracellular to periplasm, no gene assigned.
- ATP [cytosol] + Glycyl-L-asparagine [periplasm] + H2O [cytosol] → ADP [cytosol] + Glycyl-L-asparagine [cytosol] + H+ [cytosol] + phosphate [cytosol]. Glycyl-L-asparagine transport via ABC system, periplasmatic, no gene assigned.
- Glycyl-L-aspartate [extracellular space] ⇌ Glycyl-L-aspartate [periplasm]. Glycyl-L-aspartate diffusion extracellular to periplasm, no gene assigned.
- ATP [cytosol] + Glycyl-L-aspartate [periplasm] + H2O [cytosol] → ADP [cytosol] + Glycyl-L-aspartate [cytosol] + H+ [cytosol] + phosphate [cytosol]. Glycyl-L-aspartate transport via ABC system, periplasmatic, no gene assigned.
- Gly-Cys [extracellular space] ⇌ Gly-Cys [periplasm]. Gly-Cys diffusion extracellular to periplasm, no gene assigned.
- ATP [cytosol] + Gly-Cys [periplasm] + H2O [cytosol] → ADP [cytosol] + Gly-Cys [cytosol] + H+ [cytosol] + phosphate [cytosol]. Gly-Cys ABC transporter, periplasmatic, no gene assigned.
- Glycyl-L-glutamine [extracellular space] ⇌ Glycyl-L-glutamine [periplasm]. Glycyl-L-glutamine diffusion extracellular to periplasm, no gene assigned.
- ATP [cytosol] + Glycyl-L-glutamine [periplasm] + H2O [cytosol] → ADP [cytosol] + Glycyl-L-glutamine [cytosol] + H+ [cytosol] + phosphate [cytosol]. Glycyl-L-glutamine transport via ABC system, periplasmatic, no gene assigned.
- Glycyl-L-glutamate [extracellular space] ⇌ Glycyl-L-glutamate [periplasm]. Glycyl-L-glutamate diffusion extracellular to periplasm, no gene assigned.
- ATP [cytosol] + Glycyl-L-glutamate [periplasm] + H2O [cytosol] → ADP [cytosol] + Glycyl-L-glutamate [cytosol] + H+ [cytosol] + phosphate [cytosol]. Glycyl-L-glutamate transport via ABC system, periplasmatic, no gene assigned.
- Glycylleucine [extracellular space] ⇌ Glycylleucine [periplasm]. Glycylleucine diffusion extracellular to periplasm, no gene assigned.
- Glycylleucine [periplasm] + H+ [periplasm] → Glycylleucine [cytosol] + H+ [cytosol]. Transport of Glycylleucine by the Apical Pept1 Amino Acid Transporters, periplasmatic, no gene assigned.
- Glycyl-L-methionine [extracellular space] ⇌ Glycyl-L-methionine [periplasm]. Glycyl-L-methionine diffusion extracellular to periplasm, no gene assigned.
- ATP [cytosol] + Glycyl-L-methionine [periplasm] + H2O [cytosol] → ADP [cytosol] + Glycyl-L-methionine [cytosol] + H+ [cytosol] + phosphate [cytosol]. Glycyl-L-methionine transport via ABC system, periplasmatic, no gene assigned.
- Glycylphenylalanine [extracellular space] ⇌ Glycylphenylalanine [periplasm]. Glycylphenylalanine diffusion extracellular to periplasm, no gene assigned.
- ATP [cytosol] + Glycylphenylalanine [periplasm] + H2O [cytosol] → ADP [cytosol] + Glycylphenylalanine [cytosol] + H+ [cytosol] + phosphate [cytosol]. Glycyl-L-phenylalanine transport via ABC system, periplasmatic, no gene assigned.
- Glycylproline [extracellular space] ⇌ Glycylproline [periplasm]. Glycylproline diffusion extracellular to periplasm, no gene assigned.
- ATP [cytosol] + Glycylproline [periplasm] + H2O [cytosol] → ADP [cytosol] + Glycylproline [cytosol] + H+ [cytosol] + phosphate [cytosol]. Glycyl-L-proline transport via ABC system, periplasmatic, no gene assigned.
- Glycyl-L-tyrosine [extracellular space] ⇌ Glycyl-L-tyrosine [periplasm]. Glycyl-L-tyrosine diffusion extracellular to periplasm, no gene assigned.
- ATP [cytosol] + Glycyl-L-tyrosine [periplasm] + H2O [cytosol] → ADP [cytosol] + Glycyl-L-tyrosine [cytosol] + H+ [cytosol] + phosphate [cytosol]. Glycyl-L-tyrosine transport via ABC system, periplasmatic, no gene assigned.
- Glycine [extracellular space] ⇌ Glycine [periplasm]. Glycine diffusion extracellular to periplasm, no gene assigned.
- H2O [extracellular space] ⇌ H2O [periplasm]. Water diffusion extracellular to periplasm, no gene assigned.
- H2O [periplasm] ⇌ H2O [cytosol]. H2O Transport via Diffusion, periplasmatic, no gene assigned.
- ATP [cytosol] + H2O [cytosol] + Hg2+ [cytosol] → ADP [cytosol] + H+ [cytosol] + Hg2+ [periplasm] + phosphate [cytosol]. Mercury (Hg+2) ABC transporter, periplasmatic, no gene assigned.
- Hg2+ [extracellular space] ⇌ Hg2+ [periplasm]. Hg2+ diffusion extracellular to periplasm, no gene assigned.
- H+ [extracellular space] ⇌ H+ [periplasm]. proton diffusion extracellular to periplasm, no gene assigned.
- L-isoleucine [extracellular space] ⇌ L-isoleucine [periplasm]. L-isoleucine diffusion extracellular to periplasm, no gene assigned.
- ATP [cytosol] + H2O [cytosol] + L-isoleucine [periplasm] → ADP [cytosol] + H+ [cytosol] + L-isoleucine [cytosol] + phosphate [cytosol]. L-isoleucine transport via ABC system, periplasmatic, no gene assigned.
- D-lactate [extracellular space] ⇌ D-lactate [periplasm]. D-lactate diffusion extracellular to periplasm, no gene assigned.
- H+ [periplasm] + D-lactate [periplasm] ⇌ H+ [cytosol] + D-lactate [cytosol]. D-Lactate Transport via Proton Symport, periplasmatic, no gene assigned.
- L-lactate [extracellular space] ⇌ L-lactate [periplasm]. L-lactate diffusion extracellular to periplasm, no gene assigned.
- H+ [periplasm] + L-lactate [periplasm] ⇌ H+ [cytosol] + L-lactate [cytosol]. L-Lactate Reversible Transport via Proton Symport, periplasmatic, no gene assigned.
- L-leucine [extracellular space] ⇌ L-leucine [periplasm]. L-leucine diffusion extracellular to periplasm, no gene assigned.
- ATP [cytosol] + H2O [cytosol] + L-leucine [periplasm] → ADP [cytosol] + H+ [cytosol] + L-leucine [cytosol] + phosphate [cytosol]. L-leucine transport via ABC system, periplasmatic, no gene assigned.
- Glycodeoxycholic Acid [extracellular space] ⇌ Glycodeoxycholic Acid [periplasm]. Glycodeoxycholic Acid diffusion extracellular to periplasm, no gene assigned.
- L-malate [extracellular space] ⇌ L-malate [periplasm]. (S)-malate(2-) diffusion extracellular to periplasm, no gene assigned.
- L-malate [periplasm] + Sodium [periplasm] ⇌ L-malate [cytosol] + Sodium [cytosol]. na1[c]/malate symporter, periplasmatic, no gene assigned.
- H+ [periplasm] + L-malate [periplasm] ⇌ H+ [cytosol] + L-malate [cytosol]. L-malate reversible transport via proton symport, periplasmatic, no gene assigned.
- methanol [extracellular space] ⇌ methanol [periplasm]. methanol diffusion extracellular to periplasm, no gene assigned.
- methanol [periplasm] ⇌ methanol [cytosol]. Methanol Diffusion, periplasmatic, no gene assigned.
- L-methionyl-L-alanine [extracellular space] ⇌ L-methionyl-L-alanine [periplasm]. L-methionyl-L-alanine diffusion extracellular to periplasm, no gene assigned.
- ATP [cytosol] + H2O [cytosol] + L-methionyl-L-alanine [periplasm] → ADP [cytosol] + H+ [cytosol] + L-methionyl-L-alanine [cytosol] + phosphate [cytosol]. L-methionyl-L-alanine transport via ABC system, periplasmatic, no gene assigned.
- L-methionine-R-sulfoxide [extracellular space] ⇌ L-methionine-R-sulfoxide [periplasm]. L-methionine-R-sulfoxide diffusion extracellular to periplasm, no gene assigned.
- ATP [cytosol] + H2O [cytosol] + L-methionine-R-sulfoxide [periplasm] → ADP [cytosol] + H+ [cytosol] + L-methionine-R-sulfoxide [cytosol] + phosphate [cytosol]. L-methionine R-oxide transport via ABC system, periplasmatic, no gene assigned.
- L-Methionine Sulfoxide [extracellular space] ⇌ L-Methionine Sulfoxide [periplasm]. L-Methionine Sulfoxide diffusion extracellular to periplasm, no gene assigned.
- ATP [cytosol] + H2O [cytosol] + L-Methionine Sulfoxide [periplasm] → ADP [cytosol] + H+ [cytosol] + L-Methionine Sulfoxide [cytosol] + phosphate [cytosol]. L-methionine S-oxide transport via ABC system, periplasmatic, no gene assigned.
- D-Methionine [extracellular space] ⇌ D-Methionine [periplasm]. D-Methionine diffusion extracellular to periplasm, no gene assigned.
- ATP [cytosol] + H2O [cytosol] + D-Methionine [periplasm] → ADP [cytosol] + H+ [cytosol] + D-Methionine [cytosol] + phosphate [cytosol]. D-methionine transport via ABC system, periplasmatic, no gene assigned.
- L-methionine [extracellular space] ⇌ L-methionine [periplasm]. L-methionine diffusion extracellular to periplasm, no gene assigned.
- ATP [cytosol] + H2O [cytosol] + L-methionine [periplasm] → ADP [cytosol] + H+ [cytosol] + L-methionine [cytosol] + phosphate [cytosol]. L-methionine transport via ABC system, periplasmatic, no gene assigned.
- magnesium [extracellular space] ⇌ magnesium [periplasm]. magnesium diffusion extracellular to periplasm, no gene assigned.
- ATP [cytosol] + H2O [cytosol] + magnesium [periplasm] → ADP [cytosol] + H+ [cytosol] + magnesium [cytosol] + phosphate [cytosol]. magnesium transport via ABC system, periplasmatic, no gene assigned.
- magnesium [cytosol] ⇌ magnesium [periplasm]. magnesium transport in/out via permease (no H+), periplasmatic, no gene assigned.
- Menaquinone 8 [cytosol] ⇌ Menaquinone 8 [periplasm]. Menaquinone Secretion/ Uptake (Menaquinone 8), periplasmatic, no gene assigned.
- Menaquinone 8 [extracellular space] ⇌ Menaquinone 8 [periplasm]. Menaquinone 8 diffusion extracellular to periplasm, no gene assigned.
- Mn2+ [extracellular space] ⇌ Mn2+ [periplasm]. Mn2+ diffusion extracellular to periplasm, no gene assigned.
- H+ [periplasm] + Mn2+ [periplasm] → H+ [cytosol] + Mn2+ [cytosol]. manganese transport in via proton symport, periplasmatic, no gene assigned.
- Sodium [extracellular space] ⇌ Sodium [periplasm]. Sodium diffusion extracellular to periplasm, no gene assigned.
- Nicotinate [extracellular space] ⇌ Nicotinate [periplasm]. Nicotinate diffusion extracellular to periplasm, no gene assigned.
- H+ [periplasm] + Sodium [cytosol] → H+ [cytosol] + Sodium [periplasm]. sodium transport out via proton antiport, periplasmatic, no gene assigned.
- H+ [cytosol] + Nicotinamide [cytosol] ⇌ H+ [periplasm] + Nicotinamide [periplasm]. Nicotinamide transport by proton symport reversible, periplasmatic, no gene assigned.
- Nicotinamide [extracellular space] ⇌ Nicotinamide [periplasm]. Nicotinamide diffusion extracellular to periplasm, no gene assigned.
- Nitrosochloramphenicol [extracellular space] ⇌ Nitrosochloramphenicol [periplasm]. Nitrosochloramphenicol diffusion extracellular to periplasm, no gene assigned.
- Nitrosochloramphenicol [periplasm] ⇌ Nitrosochloramphenicol [cytosol]. Nitrosochloramphenicol transport, reversible, hypothetical reaction, periplasmatic, no gene assigned.
- Ammonium [periplasm] ⇌ Ammonium [cytosol]. Transport of Ammonium ion, periplasmatic, no gene assigned.
- Ammonium [extracellular space] ⇌ Ammonium [periplasm]. Ammonium diffusion extracellular to periplasm, no gene assigned.
- NMN [extracellular space] ⇌ NMN [periplasm]. NMN diffusion extracellular to periplasm, no gene assigned.
- Nitrite [extracellular space] ⇌ Nitrite [periplasm]. Nitrite diffusion extracellular to periplasm, no gene assigned.
- Nitrate [extracellular space] ⇌ Nitrate [periplasm]. Nitrate diffusion extracellular to periplasm, no gene assigned.
- Nitrazepam, Benzalin, Neozepam [extracellular space] ⇌ Nitrazepam, Benzalin, Neozepam [periplasm]. Nitrazepam, Benzalin, Neozepam diffusion extracellular to periplasm, no gene assigned.
- Nitrazepam, Benzalin, Neozepam [periplasm] ⇌ Nitrazepam, Benzalin, Neozepam [cytosol]. Nitrazepam transport, reversible, hypothetical reaction, periplasmatic, no gene assigned.
- O2 [periplasm] → O2 [cytosol]. O2 transport in via diffusion, periplasmatic, no gene assigned.
- O2 [extracellular space] ⇌ O2 [periplasm]. O2 diffusion extracellular to periplasm, no gene assigned.
- oxalate(2-) [cytosol] → oxalate(2-) [periplasm]. Oxalate secretion by diffusion, periplasmatic, no gene assigned.
- oxalate(2-) [extracellular space] ⇌ oxalate(2-) [periplasm]. oxalate(2-) diffusion extracellular to periplasm, no gene assigned.
- Lead [extracellular space] ⇌ Lead [periplasm]. Lead diffusion extracellular to periplasm, no gene assigned.
- ATP [cytosol] + H2O [cytosol] + Lead [cytosol] → ADP [cytosol] + H+ [cytosol] + Lead [periplasm] + phosphate [cytosol]. Lead (Pb+2) ABC transporter, periplasmatic, no gene assigned.
- p-Cresol [extracellular space] ⇌ p-Cresol [periplasm]. p-Cresol diffusion extracellular to periplasm, no gene assigned.
- H+ [periplasm] + p-Cresol [periplasm] ⇌ H+ [cytosol] + p-Cresol [cytosol]. p-cresol transport via proton symport, periplasmatic, no gene assigned.
- Protoheme [extracellular space] ⇌ Protoheme [periplasm]. Protoheme diffusion extracellular to periplasm, no gene assigned.
- ATP [cytosol] + H2O [cytosol] + Protoheme [periplasm] → ADP [cytosol] + H+ [cytosol] + Protoheme [cytosol] + phosphate [cytosol]. Heme transport via ABC system, periplasmatic, no gene assigned.
- Pimelate [extracellular space] ⇌ Pimelate [periplasm]. Pimelate diffusion extracellular to periplasm, no gene assigned.
- Pimelate [periplasm] ⇌ Pimelate [cytosol]. pimelate transport via diffusion, reversible, periplasmatic, no gene assigned.
- ATP [cytosol] + H2O [cytosol] + phosphate [periplasm] → ADP [cytosol] + H+ [cytosol] + 2 phosphate [cytosol]. phosphate transport via ABC system, periplasmatic, no gene assigned.
- H+ [periplasm] + phosphate [periplasm] → H+ [cytosol] + phosphate [cytosol]. PIt6b irreversible, periplasmatic, no gene assigned.
- 3 Sodium [periplasm] + phosphate [periplasm] → 3 Sodium [cytosol] + phosphate [cytosol]. PIt7ir, periplasmatic, no gene assigned.
- phosphate [extracellular space] ⇌ phosphate [periplasm]. hydrogenphosphate diffusion extracellular to periplasm, no gene assigned.
- (R)-Pantothenate [extracellular space] ⇌ (R)-Pantothenate [periplasm]. (R)-Pantothenate diffusion extracellular to periplasm, no gene assigned.
- Sodium [periplasm] + (R)-Pantothenate [periplasm] → Sodium [cytosol] + (R)-Pantothenate [cytosol]. Pantothenate sodium symporter, periplasmatic, no gene assigned.
- H+ [cytosol] + Diphosphate [cytosol] → H+ [periplasm] + Diphosphate [periplasm]. Diphosphate export via proton symport, periplasmatic, no gene assigned.
- Diphosphate [extracellular space] ⇌ Diphosphate [periplasm]. Diphosphate diffusion extracellular to periplasm, no gene assigned.
- L-proline [extracellular space] ⇌ L-proline [periplasm]. L-proline diffusion extracellular to periplasm, no gene assigned.
- L-proline [periplasm] ⇌ L-proline [cytosol]. Transport of Proline via Pat4, periplasmatic, no gene assigned.
- H+ [periplasm] + L-proline [periplasm] → H+ [cytosol] + L-proline [cytosol]. L proline transport in via proton symport, periplasmatic, no gene assigned.
- Sodium [periplasm] + L-proline [periplasm] → Sodium [cytosol] + L-proline [cytosol]. Na+/Proline-L Symporter, periplasmatic, no gene assigned.
- Pyruvate [extracellular space] ⇌ Pyruvate [periplasm]. pyruvate diffusion extracellular to periplasm, no gene assigned.
- H+ [periplasm] + Pyruvate [periplasm] ⇌ H+ [cytosol] + Pyruvate [cytosol]. Transport of Pyruvate Reversible via Proton Symport, periplasmatic, no gene assigned.
- Riboflavin [extracellular space] ⇌ Riboflavin [periplasm]. Riboflavin diffusion extracellular to periplasm, no gene assigned.
- H+ [periplasm] + Riboflavin [periplasm] ⇌ H+ [cytosol] + Riboflavin [cytosol]. riboflavin transport in via proton symport reversible, periplasmatic, no gene assigned.
- L-serine [extracellular space] ⇌ L-serine [periplasm]. L-serine diffusion extracellular to periplasm, no gene assigned.
- H+ [periplasm] + L-serine [periplasm] → H+ [cytosol] + L-serine [cytosol]. Major Facilitator (Mfs) Tcdb:2.A.18.8.1, periplasmatic, no gene assigned.
- L-serine [periplasm] ⇌ L-serine [cytosol]. Major Facilitator (Mfs) Tcdb:2.A.1.44.1, periplasmatic, no gene assigned.
- sulfate [extracellular space] ⇌ sulfate [periplasm]. sulfate diffusion extracellular to periplasm, no gene assigned.
- H+ [periplasm] + sulfate [periplasm] ⇌ H+ [cytosol] + sulfate [cytosol]. sulfate transport in via proton symport, periplasmatic, no gene assigned.
- Spermidine [extracellular space] ⇌ Spermidine [periplasm]. Spermidine diffusion extracellular to periplasm, no gene assigned.
- ATP [cytosol] + H2O [cytosol] + Spermidine [periplasm] → ADP [cytosol] + H+ [cytosol] + phosphate [cytosol] + Spermidine [cytosol]. spermidine transport via ABC system, periplasmatic (EC 3.6.3.31), no gene assigned.
- Succinate [extracellular space] ⇌ Succinate [periplasm]. Succinate diffusion extracellular to periplasm, no gene assigned.
- H+ [periplasm] + Succinate [periplasm] ⇌ H+ [cytosol] + Succinate [cytosol]. succinate transport via proton symport, periplasmatic, no gene assigned.
- Taurine [extracellular space] ⇌ Taurine [periplasm]. Taurine diffusion extracellular to periplasm, no gene assigned.
- taurocholate [extracellular space] ⇌ taurocholate [periplasm]. Taurocholate diffusion extracellular to periplasm, no gene assigned.
- taurochenodeoxycholate [extracellular space] ⇌ taurochenodeoxycholate [periplasm]. taurochenodeoxycholate diffusion extracellular to periplasm, no gene assigned.
- Taurodeoxycholic acid [extracellular space] ⇌ Taurodeoxycholic acid [periplasm]. Taurodeoxycholic acid diffusion extracellular to periplasm, no gene assigned.
- Thiamin [extracellular space] ⇌ Thiamin [periplasm]. Thiamin diffusion extracellular to periplasm, no gene assigned.
- ATP [cytosol] + H2O [cytosol] + Thiamin [periplasm] → ADP [cytosol] + H+ [cytosol] + phosphate [cytosol] + Thiamin [cytosol]. thiamine transport via ABC system, periplasmatic, no gene assigned.
- Thymidine [extracellular space] ⇌ Thymidine [periplasm]. Thymidine diffusion extracellular to periplasm, no gene assigned.
- H+ [periplasm] + Thymidine [periplasm] ⇌ H+ [cytosol] + Thymidine [cytosol]. Thymidine Transport in via Proton Symport Reversible, periplasmatic, no gene assigned.
- Trimethylamine N-oxide [extracellular space] ⇌ Trimethylamine N-oxide [periplasm]. Trimethylamine N-oxide diffusion extracellular to periplasm, no gene assigned.
- trimethylamine [extracellular space] ⇌ trimethylamine [periplasm]. trimethylamine diffusion extracellular to periplasm, no gene assigned.
- tetradecanoate (n-C14:0) [extracellular space] ⇌ tetradecanoate (n-C14:0) [periplasm]. tetradecanoate (n-C14:0) diffusion extracellular to periplasm, no gene assigned.
- H+ [periplasm] + tetradecanoate (n-C14:0) [periplasm] → H+ [cytosol] + tetradecanoate (n-C14:0) [cytosol]. Tetradecanoate transport via proton symport, periplasmatic, no gene assigned.
- L-valine [extracellular space] ⇌ L-valine [periplasm]. L-valine diffusion extracellular to periplasm, no gene assigned.
- ATP [cytosol] + H2O [cytosol] + L-valine [periplasm] → ADP [cytosol] + H+ [cytosol] + phosphate [cytosol] + L-valine [cytosol]. L-valine transport via ABC system, periplasmatic, no gene assigned.

Subsystem: Transport, periplasmatic